1352.14893 (emmamglass/ProbioticsAndWomensHealth): Carbon fixation in photosynthetic organisms
Organism: an organism or community that the file does not name
3 reactions and 6 genes.
The model file names no subsystems; reactions are grouped by the subsystem or pathway that their identifiers have in BiGG, VMH, KEGG or MetaCyc, so a group may be only a fragment of its pathway.
Identifiers like efc:EFAU004_01009 are KEGG genes, often of other species, which seem to stand in for this genome's matching genes.

1. Transketolase, Putative, EC 2.2.1.1
   D-fructose-6-phosphate + Glyceraldehyde3-phosphate <-> D-Xylulose5-phosphate + D-Erythrose4-phosphate  (cytosol)
   Genes: efc:EFAU004_01009 or apv:Apar_0129

2. Sedoheptulose 1,7-Bisphosphate D-Glyceraldehyde-3-Phosphate-Lyase, EC 4.1.2.-, 4.1.2.13
   Glycerone-phosphate + D-Erythrose4-phosphate <-> Sedoheptulose 1,7-bisphosphate  (cytosol)
   Genes: efc:EFAU004_00695 or efc:EFAU004_00701 or eft:M395_01670

3. D-fructose-6-phosphate D-erythrose-4-phosphate-lyase (adding phosphate, acetyl-phosphate-forming), EC 4.1.2.22
   6-O-phosphonato-beta-D-fructofuranose + Phosphate -> H2O + Acetylphosphate + D-Erythrose4-phosphate  (cytosol)
   Genes: efm:M7W_1204